Glyoxylate and dicarboxylate metabolism - Staphylococcus aureus USA300-ISMMS1 (MRSA)
KEGG pathway saui00630
Organism: Staphylococcus aureus USA300-ISMMS1 (MRSA) (Prokaryotes > Bacteria > Bacilli > Staphylococcus)
Projected from a reference pathway through KEGG orthologs, so not all of it need apply to this organism.
Class: Metabolism > Carbohydrate metabolism

Reactions
  Acetyl-CoA => Acetoacetyl-CoA. 2 Acetyl-CoA <=> CoA + Acetoacetyl-CoA (R00238, EC 2.3.1.9). Catalysed by acetyl-CoA C-acetyltransferase: AZ30_01815, AZ30_02910.
  2-Phosphoglycolate => Glycolate. 2-Phosphoglycolate + H2O <=> Glycolate + Orthophosphate (R01334, EC 3.1.3.18). Catalysed by phosphoglycolate phosphatase: AZ30_02810, AZ30_02895.
  Hydrogen peroxide => Oxygen. 2 Hydrogen peroxide <=> Oxygen + 2 H2O (R00009, EC 1.11.1.6). Catalysed by catalase: AZ30_06490.
  Glycine => L-Serine. 5,10-Methylenetetrahydrofolate + Glycine + H2O <=> Tetrahydrofolate + L-Serine (R00945, EC 2.1.2.1). Catalysed by glycine hydroxymethyltransferase: glyA (AZ30_11160).
  Hydroxypyruvate => D-Glycerate. D-Glycerate + NAD+ <=> Hydroxypyruvate + NADH + H+ (R01388, EC 1.1.1.26). Catalysed by glyoxylate reductase: AZ30_04410.
  Glycine => Ammonia. Glycine + Tetrahydrofolate + NAD+ <=> 5,10-Methylenetetrahydrofolate + Ammonia + CO2 + NADH + H+ (R01221, EC 1.4.1.27). Catalysed by glycine cleavage system P protein (glycine dehydrogenase) subunit 1: AZ30_07830; glycine cleavage system P protein (glycine dehydrogenase) subunit 2: AZ30_07825; dihydrolipoyl dehydrogenase: AZ30_05235, AZ30_07745; glycine cleavage system T protein (aminomethyltransferase): AZ30_07835; glycine cleavage system H protein: AZ30_04195.
  Acetyl-CoA + Oxaloacetate <=> Citrate. Citrate + CoA <=> Acetyl-CoA + H2O + Oxaloacetate (R00351, EC 2.3.3.5). Catalysed by 2-methylcitrate synthase: AZ30_08580.
  Citrate <=> cis-Aconitate. Citrate <=> cis-Aconitate + H2O (R01325, EC 4.2.1.3). Catalysed by aconitate hydratase A / 2-methylisocitrate dehydratase: AZ30_06570.
  cis-Aconitate <=> Isocitrate. Isocitrate <=> cis-Aconitate + H2O (R01900, EC 4.2.1.3). Catalysed by aconitate hydratase A / 2-methylisocitrate dehydratase: AZ30_06570.
  Formate <=> CO2. Formate + NAD+ <=> H+ + CO2 + NADH (R00519, EC 1.17.1.9). Catalysed by formate dehydrogenase: AZ30_00920; formate dehydrogenase major subunit: AZ30_12170.
  Glycolate <=> Glyoxylate. Glycolate + NAD+ <=> Glyoxylate + NADH + H+ (R00717, EC 1.1.1.26). Catalysed by glyoxylate reductase: AZ30_04410.
  L-Glutamate => L-Glutamine. ATP + L-Glutamate + Ammonia <=> ADP + Orthophosphate + L-Glutamine (R00253, EC 6.3.1.2). Catalysed by glutamine synthetase: AZ30_06305.
  D-Glycerate => 2-Phospho-D-glycerate. D-Glycerate + ATP <=> 2-Phospho-D-glycerate + ADP (R08572, EC 2.7.1.165). Catalysed by glycerate 2-kinase: AZ30_03855, AZ30_12785.
  Acetate => Acetyl-CoA. ATP + Acetate + CoA <=> AMP + Diphosphate + Acetyl-CoA (R00235, EC 6.2.1.1). Catalysed by acetyl-CoA synthetase: AZ30_08770, AZ30_13645.

Compounds on the reference map, across all species
Oxygen; CO2; Ammonia; Pyruvate; Acetyl-CoA; L-Glutamate; 2-Oxoglutarate; Hydrogen peroxide; Acetate; Oxaloacetate; Glycine; Succinate; Glyoxylate; L-Aspartate; Formate; L-Glutamine; L-Serine; Succinyl-CoA; Propanoyl-CoA; Glycerone phosphate; Butanoyl-CoA; (S)-Malate; Citrate; Glycolate; Hydroxypyruvate; 3-Phospho-D-glycerate; Oxalate; D-Glycerate; Glycolaldehyde; Isocitrate; Oxalyl-CoA; Acetoacetyl-CoA; cis-Aconitate; meso-Tartaric acid; 2-Phospho-D-glycerate; (S)-Methylmalonyl-CoA; Formyl-CoA; Crotonoyl-CoA; Pentanoyl-CoA; (R,R)-Tartaric acid; Dihydroxyfumarate; 2-Phosphoglycolate; 4-Hydroxy-2-oxoglutarate; 2-Hydroxy-3-oxopropanoate; D-Ribulose 1,5-bisphosphate; (R)-Methylmalonyl-CoA; Ethylene glycol; Mesaconate; 3-Ethylmalate; 3-Oxalomalate; 3-Propylmalate; Formyl phosphate; 2-Hydroxy-3-oxoadipate; 2-Hydroxy-3-oxosuccinate; trans-2,3-Epoxysuccinate; (R)-3-Hydroxybutanoyl-CoA; L-threo-3-Methylaspartate; L-Malyl-CoA; Iminoaspartate; L-erythro-3-Methylmalyl-CoA; 2-Methylfumaryl-CoA; N-Formylderivatives; (2S)-Ethylmalonyl-CoA; (2S)-Methylsuccinyl-CoA; D-erythro-3-Hydroxyaspartate; (2R)-Ethylmalonyl-CoA; D-Ribulose 1-phosphate

Modules complete in this genome
  Glycine cleavage system (M00621)

Related pathways
  Glycolysis / Gluconeogenesis; Citrate cycle (TCA cycle); Pentose phosphate pathway; Ascorbate and aldarate metabolism; Fatty acid degradation; Purine metabolism; Alanine, aspartate and glutamate metabolism; Glycine, serine and threonine metabolism; Cysteine and methionine metabolism; Pyruvate metabolism; Carbon fixation by Calvin cycle; Vitamin B6 metabolism; Nitrogen metabolism
